1163741.3 (emmamglass/PATHGENN): Aminobenzoate degradation
Organism: Helicobacter pylori Shi169
4 reactions and 5 genes.
The model file names no subsystems; reactions are grouped by the subsystem or pathway that their identifiers have in BiGG, VMH, KEGG or MetaCyc, so a group may be only a fragment of its pathway.
Identifiers like hhp:HPSH112_01770 are KEGG genes, often of other species, which seem to stand in for this genome's matching genes.

1. Acylamide aminohydrolase, EC 3.5.1.4
   Benzamide + H2O -> Benzoate + NH3  (cytosol)
   Genes: hhp:HPSH112_01770 or vei:Veis_0353

2. 4-Hydroxybenzoate Carboxy-Lyase (Phenol-Forming), EC 4.1.1.61
   4-Hydroxybenzoate + H+ -> Phenol + CO2  (cytosol)
   Genes: hps:HPSH_07560

3. Benzoyl phosphate phosphohydrolase, EC 3.6.1.7
   Benzoyl phosphate + H2O -> Phosphate + H+ + Benzoate  (cytosol)
   Genes: cma:Cmaq_1977

4. vanillin:NAD oxidoreductase, EC 1.2.1.67
   Vanillin + H2O + NAD <-> Vanillate + NADH + 2 H+  (cytosol)
   Genes: phr:C6569_00880

Genes: hhp:HPSH112_01770, vei:Veis_0353, hps:HPSH_07560, cma:Cmaq_1977, phr:C6569_00880